UDP-N-acetyl-D-glucosamine biosynthesis II in an organism or community that the file does not name
Subsystem of filtered-Reactions.tbl (DriesClose/Validation-PaRMMoSaHN), a genome-scale metabolic model of an organism or community that the file does not name. It holds 12 reactions and 6 genes.

- D-Glucose + ATP => H+ + ADP + D-glucose-6-phosphate in the cytosol. ATP:D-glucose 6-phosphotransferase (EC 2.7.1.1, 2.7.1.2), encoded by MAHDIM_11645.
- D-glucose-6-phosphate <=> D-fructose-6-phosphate in the cytosol. D-glucose-6-phosphate aldose-ketose-isomerase (EC 5.3.1.9), encoded by MAHDIM_12300.
- L-Glutamine + D-fructose-6-phosphate <=> L-Glutamate + D-Glucosamine phosphate in the cytosol. L-glutamine:D-fructose-6-phosphate isomerase (deaminating) (EC 2.6.1.16, 5.3.1.19), encoded by MAHDIM_06085.
- L-Glutamine + 6-O-phosphonato-beta-D-fructofuranose <=> L-Glutamate + D-Glucosamine phosphate in the cytosol. L-glutamine:D-fructose-6-phosphate isomerase (deaminating) (EC 2.6.1.16, 5.3.1.19), encoded by MAHDIM_06085.
- Acetyl-CoA + D-Glucosamine phosphate => H+ + CoA + N-Acetyl-D-glucosamine 6-phosphate in the cytosol. Acetyl-CoA:D-glucosamine-6-phosphate N-acetyltransferase (EC 2.3.1.4), encoded by MAHDIM_00875.
- N-Acetyl-D-glucosamine 6-phosphate <=> N-Acetyl-D-glucosamine1-phosphate in the cytosol. N-Acetyl-D-glucosamine 1-phosphate 1,6-phosphomutase (EC 5.4.2.3, 2.7.5.2), encoded by MAHDIM_02760.
- UTP + N-Acetyl-D-glucosamine1-phosphate <=> PPi + UDP-N-acetylglucosamine in the cytosol. UTP:N-acetyl-alpha-D-glucosamine-1-phosphate uridylyltransferase (EC 2.7.7.23), encoded by MAHDIM_10935.
- beta-D-Glucose 6-phosphate <=> D-fructose-6-phosphate in the cytosol. beta-D-Glucose 6-phosphate ketol-isomerase (EC 5.3.1.9), encoded by MAHDIM_12300.
- D-glucose-6-phosphate <=> beta-D-Glucose 6-phosphate in the cytosol. alpha-D-Glucose 6-phosphate ketol-isomerase (EC 5.3.1.9), encoded by MAHDIM_12300.
- beta-D-Glucose + ATP => H+ + ADP + beta-D-Glucose 6-phosphate in the cytosol. ATP:beta-D-glucose 6-phosphotransferase (EC 2.7.1.1, 2.7.1.2), encoded by MAHDIM_11645.
- ATP + ALPHA-D-GLUCOSE => H+ + ADP + 6-O-phosphonato-alpha-D-glucopyranose in the cytosol. ATP:alpha-D-glucose 6-phosphotransferase (EC 2.7.1.1, 2.7.1.2), encoded by MAHDIM_11645.
- 6-O-phosphonato-alpha-D-glucopyranose <=> 6-O-phosphonato-beta-D-fructofuranose in the cytosol. alpha-D-Glucose 6-phosphate ketol-isomerase (EC 5.3.1.9), encoded by MAHDIM_12300.